Estrogen metabolism in Homo sapiens (part 2 of 4)
Subsystem of ecModel_batch (SysBioChalmers/EnzymeConstrained_humanModels), a genome-scale metabolic model of Homo sapiens. It holds 653 reactions and 29 genes.

reaction | equation | compartment | EC | gene rule | PMID
HMR_2095_REVNo1: (reversible) (No1) | 2.8935e-08 prot_P10620 [extracellular] + pmet_HMR_2095_REV [cytosol] → 17beta-estradiol-3,4-quinone [cytosol] + GSH [cytosol] | several | - | MGST1 | -
arm_HMR_2106: (arm) | 17beta-estradiol-2,3-quinone + GSH → pmet_HMR_2106 | cytosol | - | MGST1 or GSTO2 or GSTP1 or MGST2 or GSTZ1 or MGST3 or GSTO1 or GSTA4 or GSTK1 | -
HMR_2106No1: (No1) | 2.0276e-07 prot_P10620 [extracellular] + pmet_HMR_2106 [cytosol] → 2-hydroxy-17beta-estradiol-4-S-glutathione [cytosol] | several | - | MGST1 | -
arm_HMR_2106_REV: (reversible) (arm) | 2-hydroxy-17beta-estradiol-4-S-glutathione → pmet_HMR_2106_REV | cytosol | - | MGST1 or GSTO2 or GSTP1 or MGST2 or GSTZ1 or MGST3 or GSTO1 or GSTA4 or GSTK1 | -
HMR_2106_REVNo1: (reversible) (No1) | 2.8935e-08 prot_P10620 [extracellular] + pmet_HMR_2106_REV [cytosol] → 17beta-estradiol-2,3-quinone [cytosol] + GSH [cytosol] | several | - | MGST1 | -
arm_HMR_2110: (arm) | 17beta-estradiol-2,3-quinone + GSH → pmet_HMR_2110 | cytosol | - | MGST1 or GSTO2 or GSTP1 or MGST2 or GSTZ1 or MGST3 or GSTO1 or GSTA4 or GSTK1 | -
HMR_2110No1: (No1) | 2.0276e-07 prot_P10620 [extracellular] + pmet_HMR_2110 [cytosol] → 2-hydroxy-17beta-estradiol-1-S-glutathione [cytosol] | several | - | MGST1 | -
arm_HMR_2110_REV: (reversible) (arm) | 2-hydroxy-17beta-estradiol-1-S-glutathione → pmet_HMR_2110_REV | cytosol | - | MGST1 or GSTO2 or GSTP1 or MGST2 or GSTZ1 or MGST3 or GSTO1 or GSTA4 or GSTK1 | -
HMR_2110_REVNo1: (reversible) (No1) | 2.8935e-08 prot_P10620 [extracellular] + pmet_HMR_2110_REV [cytosol] → 17beta-estradiol-2,3-quinone [cytosol] + GSH [cytosol] | several | - | MGST1 | -
arm_HMR_2083_REV: (reversible) (arm) | estrone-3,4-quinone + GSH → pmet_HMR_2083_REV | cytosol | - | MGST1 or GSTO2 or GSTP1 or MGST2 or GSTZ1 or MGST3 or GSTO1 or GSTA4 or GSTK1 | -
HMR_2083_REVNo1: (reversible) (No1) | 2.0276e-07 prot_P10620 [extracellular] + pmet_HMR_2083_REV [cytosol] → 4-hydroxyestrone-2-S-glutathione [cytosol] | several | - | MGST1 | -
arm_HMR_2083: (arm) | 4-hydroxyestrone-2-S-glutathione → pmet_HMR_2083 | cytosol | - | MGST1 or GSTO2 or GSTP1 or MGST2 or GSTZ1 or MGST3 or GSTO1 or GSTA4 or GSTK1 | -
HMR_2083No1: (No1) | 2.8935e-08 prot_P10620 [extracellular] + pmet_HMR_2083 [cytosol] → estrone-3,4-quinone [cytosol] + GSH [cytosol] | several | - | MGST1 | -
HMR_2083No2: (No2) | 2.8935e-08 prot_Q9H4Y5 [extracellular] + pmet_HMR_2083 [cytosol] → estrone-3,4-quinone [cytosol] + GSH [cytosol] | several | - | GSTO2 | -
HMR_2083No3: (No3) | 2.8935e-08 prot_P09211 [extracellular] + pmet_HMR_2083 [cytosol] → estrone-3,4-quinone [cytosol] + GSH [cytosol] | several | - | GSTP1 | -
HMR_2083No4: (No4) | 2.8935e-08 prot_Q99735 [extracellular] + pmet_HMR_2083 [cytosol] → estrone-3,4-quinone [cytosol] + GSH [cytosol] | several | - | MGST2 | -
HMR_2083No5: (No5) | 2.8935e-08 prot_O43708 [extracellular] + pmet_HMR_2083 [cytosol] → estrone-3,4-quinone [cytosol] + GSH [cytosol] | several | - | GSTZ1 | -
HMR_2083No6: (No6) | 2.8935e-08 prot_O14880 [extracellular] + pmet_HMR_2083 [cytosol] → estrone-3,4-quinone [cytosol] + GSH [cytosol] | several | - | MGST3 | -
HMR_2083No7: (No7) | 2.8935e-08 prot_P78417 [extracellular] + pmet_HMR_2083 [cytosol] → estrone-3,4-quinone [cytosol] + GSH [cytosol] | several | - | GSTO1 | -
HMR_2083No8: (No8) | 2.8935e-08 prot_O15217 [extracellular] + pmet_HMR_2083 [cytosol] → estrone-3,4-quinone [cytosol] + GSH [cytosol] | several | - | GSTA4 | -
HMR_2083No9: (No9) | 2.8935e-08 prot_Q9Y2Q3 [extracellular] + pmet_HMR_2083 [cytosol] → estrone-3,4-quinone [cytosol] + GSH [cytosol] | several | - | GSTK1 | -
HMR_2083_REVNo2: (reversible) (No2) | 2.0276e-07 prot_Q9H4Y5 [extracellular] + pmet_HMR_2083_REV [cytosol] → 4-hydroxyestrone-2-S-glutathione [cytosol] | several | - | GSTO2 | -
HMR_2083_REVNo3: (reversible) (No3) | 2.0276e-07 prot_P09211 [extracellular] + pmet_HMR_2083_REV [cytosol] → 4-hydroxyestrone-2-S-glutathione [cytosol] | several | - | GSTP1 | -
HMR_2083_REVNo4: (reversible) (No4) | 2.0276e-07 prot_Q99735 [extracellular] + pmet_HMR_2083_REV [cytosol] → 4-hydroxyestrone-2-S-glutathione [cytosol] | several | - | MGST2 | -
HMR_2083_REVNo5: (reversible) (No5) | 2.0276e-07 prot_O43708 [extracellular] + pmet_HMR_2083_REV [cytosol] → 4-hydroxyestrone-2-S-glutathione [cytosol] | several | - | GSTZ1 | -
HMR_2083_REVNo6: (reversible) (No6) | 2.0276e-07 prot_O14880 [extracellular] + pmet_HMR_2083_REV [cytosol] → 4-hydroxyestrone-2-S-glutathione [cytosol] | several | - | MGST3 | -
HMR_2083_REVNo7: (reversible) (No7) | 2.0276e-07 prot_P78417 [extracellular] + pmet_HMR_2083_REV [cytosol] → 4-hydroxyestrone-2-S-glutathione [cytosol] | several | - | GSTO1 | -
HMR_2083_REVNo8: (reversible) (No8) | 2.0276e-07 prot_O15217 [extracellular] + pmet_HMR_2083_REV [cytosol] → 4-hydroxyestrone-2-S-glutathione [cytosol] | several | - | GSTA4 | -
HMR_2083_REVNo9: (reversible) (No9) | 2.0276e-07 prot_Q9Y2Q3 [extracellular] + pmet_HMR_2083_REV [cytosol] → 4-hydroxyestrone-2-S-glutathione [cytosol] | several | - | GSTK1 | -
HMR_2110_REVNo2: (reversible) (No2) | 2.8935e-08 prot_Q9H4Y5 [extracellular] + pmet_HMR_2110_REV [cytosol] → 17beta-estradiol-2,3-quinone [cytosol] + GSH [cytosol] | several | - | GSTO2 | -
HMR_2110_REVNo3: (reversible) (No3) | 2.8935e-08 prot_P09211 [extracellular] + pmet_HMR_2110_REV [cytosol] → 17beta-estradiol-2,3-quinone [cytosol] + GSH [cytosol] | several | - | GSTP1 | -
HMR_2110_REVNo4: (reversible) (No4) | 2.8935e-08 prot_Q99735 [extracellular] + pmet_HMR_2110_REV [cytosol] → 17beta-estradiol-2,3-quinone [cytosol] + GSH [cytosol] | several | - | MGST2 | -
HMR_2110_REVNo5: (reversible) (No5) | 2.8935e-08 prot_O43708 [extracellular] + pmet_HMR_2110_REV [cytosol] → 17beta-estradiol-2,3-quinone [cytosol] + GSH [cytosol] | several | - | GSTZ1 | -
HMR_2110_REVNo6: (reversible) (No6) | 2.8935e-08 prot_O14880 [extracellular] + pmet_HMR_2110_REV [cytosol] → 17beta-estradiol-2,3-quinone [cytosol] + GSH [cytosol] | several | - | MGST3 | -
HMR_2110_REVNo7: (reversible) (No7) | 2.8935e-08 prot_P78417 [extracellular] + pmet_HMR_2110_REV [cytosol] → 17beta-estradiol-2,3-quinone [cytosol] + GSH [cytosol] | several | - | GSTO1 | -
HMR_2110_REVNo8: (reversible) (No8) | 2.8935e-08 prot_O15217 [extracellular] + pmet_HMR_2110_REV [cytosol] → 17beta-estradiol-2,3-quinone [cytosol] + GSH [cytosol] | several | - | GSTA4 | -
HMR_2110_REVNo9: (reversible) (No9) | 2.8935e-08 prot_Q9Y2Q3 [extracellular] + pmet_HMR_2110_REV [cytosol] → 17beta-estradiol-2,3-quinone [cytosol] + GSH [cytosol] | several | - | GSTK1 | -
HMR_2110No2: (No2) | 2.0276e-07 prot_Q9H4Y5 [extracellular] + pmet_HMR_2110 [cytosol] → 2-hydroxy-17beta-estradiol-1-S-glutathione [cytosol] | several | - | GSTO2 | -
HMR_2110No3: (No3) | 2.0276e-07 prot_P09211 [extracellular] + pmet_HMR_2110 [cytosol] → 2-hydroxy-17beta-estradiol-1-S-glutathione [cytosol] | several | - | GSTP1 | -
HMR_2110No4: (No4) | 2.0276e-07 prot_Q99735 [extracellular] + pmet_HMR_2110 [cytosol] → 2-hydroxy-17beta-estradiol-1-S-glutathione [cytosol] | several | - | MGST2 | -
HMR_2110No5: (No5) | 2.0276e-07 prot_O43708 [extracellular] + pmet_HMR_2110 [cytosol] → 2-hydroxy-17beta-estradiol-1-S-glutathione [cytosol] | several | - | GSTZ1 | -
HMR_2110No6: (No6) | 2.0276e-07 prot_O14880 [extracellular] + pmet_HMR_2110 [cytosol] → 2-hydroxy-17beta-estradiol-1-S-glutathione [cytosol] | several | - | MGST3 | -
HMR_2110No7: (No7) | 2.0276e-07 prot_P78417 [extracellular] + pmet_HMR_2110 [cytosol] → 2-hydroxy-17beta-estradiol-1-S-glutathione [cytosol] | several | - | GSTO1 | -
HMR_2110No8: (No8) | 2.0276e-07 prot_O15217 [extracellular] + pmet_HMR_2110 [cytosol] → 2-hydroxy-17beta-estradiol-1-S-glutathione [cytosol] | several | - | GSTA4 | -
HMR_2110No9: (No9) | 2.0276e-07 prot_Q9Y2Q3 [extracellular] + pmet_HMR_2110 [cytosol] → 2-hydroxy-17beta-estradiol-1-S-glutathione [cytosol] | several | - | GSTK1 | -
HMR_2106_REVNo2: (reversible) (No2) | 2.8935e-08 prot_Q9H4Y5 [extracellular] + pmet_HMR_2106_REV [cytosol] → 17beta-estradiol-2,3-quinone [cytosol] + GSH [cytosol] | several | - | GSTO2 | -
HMR_2106_REVNo3: (reversible) (No3) | 2.8935e-08 prot_P09211 [extracellular] + pmet_HMR_2106_REV [cytosol] → 17beta-estradiol-2,3-quinone [cytosol] + GSH [cytosol] | several | - | GSTP1 | -
HMR_2106_REVNo4: (reversible) (No4) | 2.8935e-08 prot_Q99735 [extracellular] + pmet_HMR_2106_REV [cytosol] → 17beta-estradiol-2,3-quinone [cytosol] + GSH [cytosol] | several | - | MGST2 | -
HMR_2106_REVNo5: (reversible) (No5) | 2.8935e-08 prot_O43708 [extracellular] + pmet_HMR_2106_REV [cytosol] → 17beta-estradiol-2,3-quinone [cytosol] + GSH [cytosol] | several | - | GSTZ1 | -
HMR_2106_REVNo6: (reversible) (No6) | 2.8935e-08 prot_O14880 [extracellular] + pmet_HMR_2106_REV [cytosol] → 17beta-estradiol-2,3-quinone [cytosol] + GSH [cytosol] | several | - | MGST3 | -
HMR_2106_REVNo7: (reversible) (No7) | 2.8935e-08 prot_P78417 [extracellular] + pmet_HMR_2106_REV [cytosol] → 17beta-estradiol-2,3-quinone [cytosol] + GSH [cytosol] | several | - | GSTO1 | -
HMR_2106_REVNo8: (reversible) (No8) | 2.8935e-08 prot_O15217 [extracellular] + pmet_HMR_2106_REV [cytosol] → 17beta-estradiol-2,3-quinone [cytosol] + GSH [cytosol] | several | - | GSTA4 | -
HMR_2106_REVNo9: (reversible) (No9) | 2.8935e-08 prot_Q9Y2Q3 [extracellular] + pmet_HMR_2106_REV [cytosol] → 17beta-estradiol-2,3-quinone [cytosol] + GSH [cytosol] | several | - | GSTK1 | -
HMR_2106No2: (No2) | 2.0276e-07 prot_Q9H4Y5 [extracellular] + pmet_HMR_2106 [cytosol] → 2-hydroxy-17beta-estradiol-4-S-glutathione [cytosol] | several | - | GSTO2 | -
HMR_2106No3: (No3) | 2.0276e-07 prot_P09211 [extracellular] + pmet_HMR_2106 [cytosol] → 2-hydroxy-17beta-estradiol-4-S-glutathione [cytosol] | several | - | GSTP1 | -
HMR_2106No4: (No4) | 2.0276e-07 prot_Q99735 [extracellular] + pmet_HMR_2106 [cytosol] → 2-hydroxy-17beta-estradiol-4-S-glutathione [cytosol] | several | - | MGST2 | -
HMR_2106No5: (No5) | 2.0276e-07 prot_O43708 [extracellular] + pmet_HMR_2106 [cytosol] → 2-hydroxy-17beta-estradiol-4-S-glutathione [cytosol] | several | - | GSTZ1 | -
HMR_2106No6: (No6) | 2.0276e-07 prot_O14880 [extracellular] + pmet_HMR_2106 [cytosol] → 2-hydroxy-17beta-estradiol-4-S-glutathione [cytosol] | several | - | MGST3 | -
HMR_2106No7: (No7) | 2.0276e-07 prot_P78417 [extracellular] + pmet_HMR_2106 [cytosol] → 2-hydroxy-17beta-estradiol-4-S-glutathione [cytosol] | several | - | GSTO1 | -
HMR_2106No8: (No8) | 2.0276e-07 prot_O15217 [extracellular] + pmet_HMR_2106 [cytosol] → 2-hydroxy-17beta-estradiol-4-S-glutathione [cytosol] | several | - | GSTA4 | -
HMR_2106No9: (No9) | 2.0276e-07 prot_Q9Y2Q3 [extracellular] + pmet_HMR_2106 [cytosol] → 2-hydroxy-17beta-estradiol-4-S-glutathione [cytosol] | several | - | GSTK1 | -
HMR_2095_REVNo2: (reversible) (No2) | 2.8935e-08 prot_Q9H4Y5 [extracellular] + pmet_HMR_2095_REV [cytosol] → 17beta-estradiol-3,4-quinone [cytosol] + GSH [cytosol] | several | - | GSTO2 | -
HMR_2095_REVNo3: (reversible) (No3) | 2.8935e-08 prot_P09211 [extracellular] + pmet_HMR_2095_REV [cytosol] → 17beta-estradiol-3,4-quinone [cytosol] + GSH [cytosol] | several | - | GSTP1 | -
HMR_2095_REVNo4: (reversible) (No4) | 2.8935e-08 prot_Q99735 [extracellular] + pmet_HMR_2095_REV [cytosol] → 17beta-estradiol-3,4-quinone [cytosol] + GSH [cytosol] | several | - | MGST2 | -
HMR_2095_REVNo5: (reversible) (No5) | 2.8935e-08 prot_O43708 [extracellular] + pmet_HMR_2095_REV [cytosol] → 17beta-estradiol-3,4-quinone [cytosol] + GSH [cytosol] | several | - | GSTZ1 | -
HMR_2095_REVNo6: (reversible) (No6) | 2.8935e-08 prot_O14880 [extracellular] + pmet_HMR_2095_REV [cytosol] → 17beta-estradiol-3,4-quinone [cytosol] + GSH [cytosol] | several | - | MGST3 | -
HMR_2095_REVNo7: (reversible) (No7) | 2.8935e-08 prot_P78417 [extracellular] + pmet_HMR_2095_REV [cytosol] → 17beta-estradiol-3,4-quinone [cytosol] + GSH [cytosol] | several | - | GSTO1 | -
HMR_2095_REVNo8: (reversible) (No8) | 2.8935e-08 prot_O15217 [extracellular] + pmet_HMR_2095_REV [cytosol] → 17beta-estradiol-3,4-quinone [cytosol] + GSH [cytosol] | several | - | GSTA4 | -
HMR_2095_REVNo9: (reversible) (No9) | 2.8935e-08 prot_Q9Y2Q3 [extracellular] + pmet_HMR_2095_REV [cytosol] → 17beta-estradiol-3,4-quinone [cytosol] + GSH [cytosol] | several | - | GSTK1 | -
HMR_2095No2: (No2) | 2.0276e-07 prot_Q9H4Y5 [extracellular] + pmet_HMR_2095 [cytosol] → 4-hydroxy-17beta-estradiol-2-S-glutathione [cytosol] | several | - | GSTO2 | -
HMR_2095No3: (No3) | 2.0276e-07 prot_P09211 [extracellular] + pmet_HMR_2095 [cytosol] → 4-hydroxy-17beta-estradiol-2-S-glutathione [cytosol] | several | - | GSTP1 | -
HMR_2095No4: (No4) | 2.0276e-07 prot_Q99735 [extracellular] + pmet_HMR_2095 [cytosol] → 4-hydroxy-17beta-estradiol-2-S-glutathione [cytosol] | several | - | MGST2 | -
HMR_2095No5: (No5) | 2.0276e-07 prot_O43708 [extracellular] + pmet_HMR_2095 [cytosol] → 4-hydroxy-17beta-estradiol-2-S-glutathione [cytosol] | several | - | GSTZ1 | -
HMR_2095No6: (No6) | 2.0276e-07 prot_O14880 [extracellular] + pmet_HMR_2095 [cytosol] → 4-hydroxy-17beta-estradiol-2-S-glutathione [cytosol] | several | - | MGST3 | -
HMR_2095No7: (No7) | 2.0276e-07 prot_P78417 [extracellular] + pmet_HMR_2095 [cytosol] → 4-hydroxy-17beta-estradiol-2-S-glutathione [cytosol] | several | - | GSTO1 | -
HMR_2095No8: (No8) | 2.0276e-07 prot_O15217 [extracellular] + pmet_HMR_2095 [cytosol] → 4-hydroxy-17beta-estradiol-2-S-glutathione [cytosol] | several | - | GSTA4 | -
HMR_2095No9: (No9) | 2.0276e-07 prot_Q9Y2Q3 [extracellular] + pmet_HMR_2095 [cytosol] → 4-hydroxy-17beta-estradiol-2-S-glutathione [cytosol] | several | - | GSTK1 | -
HMR_2072No2: (No2) | 2.8935e-08 prot_Q9H4Y5 [extracellular] + pmet_HMR_2072 [cytosol] → estrone-2,3-quinone [cytosol] + GSH [cytosol] | several | - | GSTO2 | -
HMR_2072No3: (No3) | 2.8935e-08 prot_P09211 [extracellular] + pmet_HMR_2072 [cytosol] → estrone-2,3-quinone [cytosol] + GSH [cytosol] | several | - | GSTP1 | -
HMR_2072No4: (No4) | 2.8935e-08 prot_Q99735 [extracellular] + pmet_HMR_2072 [cytosol] → estrone-2,3-quinone [cytosol] + GSH [cytosol] | several | - | MGST2 | -
HMR_2072No5: (No5) | 2.8935e-08 prot_O43708 [extracellular] + pmet_HMR_2072 [cytosol] → estrone-2,3-quinone [cytosol] + GSH [cytosol] | several | - | GSTZ1 | -
HMR_2072No6: (No6) | 2.8935e-08 prot_O14880 [extracellular] + pmet_HMR_2072 [cytosol] → estrone-2,3-quinone [cytosol] + GSH [cytosol] | several | - | MGST3 | -
HMR_2072No7: (No7) | 2.8935e-08 prot_P78417 [extracellular] + pmet_HMR_2072 [cytosol] → estrone-2,3-quinone [cytosol] + GSH [cytosol] | several | - | GSTO1 | -
HMR_2072No8: (No8) | 2.8935e-08 prot_O15217 [extracellular] + pmet_HMR_2072 [cytosol] → estrone-2,3-quinone [cytosol] + GSH [cytosol] | several | - | GSTA4 | -
HMR_2072No9: (No9) | 2.8935e-08 prot_Q9Y2Q3 [extracellular] + pmet_HMR_2072 [cytosol] → estrone-2,3-quinone [cytosol] + GSH [cytosol] | several | - | GSTK1 | -
HMR_2072_REVNo2: (reversible) (No2) | 2.0276e-07 prot_Q9H4Y5 [extracellular] + pmet_HMR_2072_REV [cytosol] → 2-hydroxyestrone-4-S-glutathione [cytosol] | several | - | GSTO2 | -
HMR_2072_REVNo3: (reversible) (No3) | 2.0276e-07 prot_P09211 [extracellular] + pmet_HMR_2072_REV [cytosol] → 2-hydroxyestrone-4-S-glutathione [cytosol] | several | - | GSTP1 | -
HMR_2072_REVNo4: (reversible) (No4) | 2.0276e-07 prot_Q99735 [extracellular] + pmet_HMR_2072_REV [cytosol] → 2-hydroxyestrone-4-S-glutathione [cytosol] | several | - | MGST2 | -
HMR_2072_REVNo5: (reversible) (No5) | 2.0276e-07 prot_O43708 [extracellular] + pmet_HMR_2072_REV [cytosol] → 2-hydroxyestrone-4-S-glutathione [cytosol] | several | - | GSTZ1 | -
HMR_2072_REVNo6: (reversible) (No6) | 2.0276e-07 prot_O14880 [extracellular] + pmet_HMR_2072_REV [cytosol] → 2-hydroxyestrone-4-S-glutathione [cytosol] | several | - | MGST3 | -
HMR_2072_REVNo7: (reversible) (No7) | 2.0276e-07 prot_P78417 [extracellular] + pmet_HMR_2072_REV [cytosol] → 2-hydroxyestrone-4-S-glutathione [cytosol] | several | - | GSTO1 | -
HMR_2072_REVNo8: (reversible) (No8) | 2.0276e-07 prot_O15217 [extracellular] + pmet_HMR_2072_REV [cytosol] → 2-hydroxyestrone-4-S-glutathione [cytosol] | several | - | GSTA4 | -
HMR_2072_REVNo9: (reversible) (No9) | 2.0276e-07 prot_Q9Y2Q3 [extracellular] + pmet_HMR_2072_REV [cytosol] → 2-hydroxyestrone-4-S-glutathione [cytosol] | several | - | GSTK1 | -
HMR_2068No2: (No2) | 2.8935e-08 prot_Q9H4Y5 [extracellular] + pmet_HMR_2068 [cytosol] → estrone-2,3-quinone [cytosol] + GSH [cytosol] | several | - | GSTO2 | -
HMR_2068No3: (No3) | 2.8935e-08 prot_P09211 [extracellular] + pmet_HMR_2068 [cytosol] → estrone-2,3-quinone [cytosol] + GSH [cytosol] | several | - | GSTP1 | -
HMR_2068No4: (No4) | 2.8935e-08 prot_Q99735 [extracellular] + pmet_HMR_2068 [cytosol] → estrone-2,3-quinone [cytosol] + GSH [cytosol] | several | - | MGST2 | -
HMR_2068No5: (No5) | 2.8935e-08 prot_O43708 [extracellular] + pmet_HMR_2068 [cytosol] → estrone-2,3-quinone [cytosol] + GSH [cytosol] | several | - | GSTZ1 | -
HMR_2068No6: (No6) | 2.8935e-08 prot_O14880 [extracellular] + pmet_HMR_2068 [cytosol] → estrone-2,3-quinone [cytosol] + GSH [cytosol] | several | - | MGST3 | -
HMR_2068No7: (No7) | 2.8935e-08 prot_P78417 [extracellular] + pmet_HMR_2068 [cytosol] → estrone-2,3-quinone [cytosol] + GSH [cytosol] | several | - | GSTO1 | -
HMR_2068No8: (No8) | 2.8935e-08 prot_O15217 [extracellular] + pmet_HMR_2068 [cytosol] → estrone-2,3-quinone [cytosol] + GSH [cytosol] | several | - | GSTA4 | -
HMR_2068No9: (No9) | 2.8935e-08 prot_Q9Y2Q3 [extracellular] + pmet_HMR_2068 [cytosol] → estrone-2,3-quinone [cytosol] + GSH [cytosol] | several | - | GSTK1 | -
arm_HMR_2069: (arm) | 2-hydroxyestrone-1-S-glutathione → pmet_HMR_2069 | mitochondria | - | MGST1 or GSTO2 or GSTP1 or MGST2 or GSTZ1 or MGST3 or GSTO1 or GSTA4 or GSTK1 | -
HMR_2069No1: (No1) | 2.8935e-08 prot_P10620 [extracellular] + pmet_HMR_2069 [mitochondria] → estrone-2,3-quinone [mitochondria] + GSH [mitochondria] | several | - | MGST1 | -
arm_HMR_2069_REV: (reversible) (arm) | estrone-2,3-quinone + GSH → pmet_HMR_2069_REV | mitochondria | - | MGST1 or GSTO2 or GSTP1 or MGST2 or GSTZ1 or MGST3 or GSTO1 or GSTA4 or GSTK1 | -
HMR_2069_REVNo1: (reversible) (No1) | 2.0276e-07 prot_P10620 [extracellular] + pmet_HMR_2069_REV [mitochondria] → 2-hydroxyestrone-1-S-glutathione [mitochondria] | several | - | MGST1 | -
HMR_2069_REVNo2: (reversible) (No2) | 2.0276e-07 prot_Q9H4Y5 [extracellular] + pmet_HMR_2069_REV [mitochondria] → 2-hydroxyestrone-1-S-glutathione [mitochondria] | several | - | GSTO2 | -
HMR_2069_REVNo3: (reversible) (No3) | 2.0276e-07 prot_P09211 [extracellular] + pmet_HMR_2069_REV [mitochondria] → 2-hydroxyestrone-1-S-glutathione [mitochondria] | several | - | GSTP1 | -
HMR_2069_REVNo4: (reversible) (No4) | 2.0276e-07 prot_Q99735 [extracellular] + pmet_HMR_2069_REV [mitochondria] → 2-hydroxyestrone-1-S-glutathione [mitochondria] | several | - | MGST2 | -
HMR_2069_REVNo5: (reversible) (No5) | 2.0276e-07 prot_O43708 [extracellular] + pmet_HMR_2069_REV [mitochondria] → 2-hydroxyestrone-1-S-glutathione [mitochondria] | several | - | GSTZ1 | -
HMR_2069_REVNo6: (reversible) (No6) | 2.0276e-07 prot_O14880 [extracellular] + pmet_HMR_2069_REV [mitochondria] → 2-hydroxyestrone-1-S-glutathione [mitochondria] | several | - | MGST3 | -
HMR_2069_REVNo7: (reversible) (No7) | 2.0276e-07 prot_P78417 [extracellular] + pmet_HMR_2069_REV [mitochondria] → 2-hydroxyestrone-1-S-glutathione [mitochondria] | several | - | GSTO1 | -
HMR_2069_REVNo8: (reversible) (No8) | 2.0276e-07 prot_O15217 [extracellular] + pmet_HMR_2069_REV [mitochondria] → 2-hydroxyestrone-1-S-glutathione [mitochondria] | several | - | GSTA4 | -
HMR_2069_REVNo9: (reversible) (No9) | 2.0276e-07 prot_Q9Y2Q3 [extracellular] + pmet_HMR_2069_REV [mitochondria] → 2-hydroxyestrone-1-S-glutathione [mitochondria] | several | - | GSTK1 | -
arm_HMR_2073_REV: (reversible) (arm) | estrone-2,3-quinone + GSH → pmet_HMR_2073_REV | mitochondria | - | MGST1 or GSTO2 or GSTP1 or MGST2 or GSTZ1 or MGST3 or GSTO1 or GSTA4 or GSTK1 | -
HMR_2073_REVNo1: (reversible) (No1) | 2.0276e-07 prot_P10620 [extracellular] + pmet_HMR_2073_REV [mitochondria] → 2-hydroxyestrone-4-S-glutathione [mitochondria] | several | - | MGST1 | -
arm_HMR_2073: (arm) | 2-hydroxyestrone-4-S-glutathione → pmet_HMR_2073 | mitochondria | - | MGST1 or GSTO2 or GSTP1 or MGST2 or GSTZ1 or MGST3 or GSTO1 or GSTA4 or GSTK1 | -
HMR_2073No1: (No1) | 2.8935e-08 prot_P10620 [extracellular] + pmet_HMR_2073 [mitochondria] → estrone-2,3-quinone [mitochondria] + GSH [mitochondria] | several | - | MGST1 | -
arm_HMR_2096: (arm) | 17beta-estradiol-3,4-quinone + GSH → pmet_HMR_2096 | mitochondria | - | MGST1 or GSTO2 or GSTP1 or MGST2 or GSTZ1 or MGST3 or GSTO1 or GSTA4 or GSTK1 | -
HMR_2096No1: (No1) | 2.0276e-07 prot_P10620 [extracellular] + pmet_HMR_2096 [mitochondria] → 4-hydroxy-17beta-estradiol-2-S-glutathione [mitochondria] | several | - | MGST1 | -
arm_HMR_2096_REV: (reversible) (arm) | 4-hydroxy-17beta-estradiol-2-S-glutathione → pmet_HMR_2096_REV | mitochondria | - | MGST1 or GSTO2 or GSTP1 or MGST2 or GSTZ1 or MGST3 or GSTO1 or GSTA4 or GSTK1 | -
HMR_2096_REVNo1: (reversible) (No1) | 2.8935e-08 prot_P10620 [extracellular] + pmet_HMR_2096_REV [mitochondria] → 17beta-estradiol-3,4-quinone [mitochondria] + GSH [mitochondria] | several | - | MGST1 | -
arm_HMR_2107: (arm) | 17beta-estradiol-2,3-quinone + GSH → pmet_HMR_2107 | mitochondria | - | MGST1 or GSTO2 or GSTP1 or MGST2 or GSTZ1 or MGST3 or GSTO1 or GSTA4 or GSTK1 | -
HMR_2107No1: (No1) | 2.0276e-07 prot_P10620 [extracellular] + pmet_HMR_2107 [mitochondria] → 2-hydroxy-17beta-estradiol-4-S-glutathione [mitochondria] | several | - | MGST1 | -
arm_HMR_2107_REV: (reversible) (arm) | 2-hydroxy-17beta-estradiol-4-S-glutathione → pmet_HMR_2107_REV | mitochondria | - | MGST1 or GSTO2 or GSTP1 or MGST2 or GSTZ1 or MGST3 or GSTO1 or GSTA4 or GSTK1 | -
HMR_2107_REVNo1: (reversible) (No1) | 2.8935e-08 prot_P10620 [extracellular] + pmet_HMR_2107_REV [mitochondria] → 17beta-estradiol-2,3-quinone [mitochondria] + GSH [mitochondria] | several | - | MGST1 | -
arm_HMR_2111: (arm) | 17beta-estradiol-2,3-quinone + GSH → pmet_HMR_2111 | mitochondria | - | MGST1 or GSTO2 or GSTP1 or MGST2 or GSTZ1 or MGST3 or GSTO1 or GSTA4 or GSTK1 | -
HMR_2111No1: (No1) | 2.0276e-07 prot_P10620 [extracellular] + pmet_HMR_2111 [mitochondria] → 2-hydroxy-17beta-estradiol-1-S-glutathione [mitochondria] | several | - | MGST1 | -
arm_HMR_2111_REV: (reversible) (arm) | 2-hydroxy-17beta-estradiol-1-S-glutathione → pmet_HMR_2111_REV | mitochondria | - | MGST1 or GSTO2 or GSTP1 or MGST2 or GSTZ1 or MGST3 or GSTO1 or GSTA4 or GSTK1 | -
HMR_2111_REVNo1: (reversible) (No1) | 2.8935e-08 prot_P10620 [extracellular] + pmet_HMR_2111_REV [mitochondria] → 17beta-estradiol-2,3-quinone [mitochondria] + GSH [mitochondria] | several | - | MGST1 | -
arm_HMR_2084_REV: (reversible) (arm) | estrone-3,4-quinone + GSH → pmet_HMR_2084_REV | mitochondria | - | MGST1 or GSTO2 or GSTP1 or MGST2 or GSTZ1 or MGST3 or GSTO1 or GSTA4 or GSTK1 | -
HMR_2084_REVNo1: (reversible) (No1) | 2.0276e-07 prot_P10620 [extracellular] + pmet_HMR_2084_REV [mitochondria] → 4-hydroxyestrone-2-S-glutathione [mitochondria] | several | - | MGST1 | -
arm_HMR_2084: (arm) | 4-hydroxyestrone-2-S-glutathione → pmet_HMR_2084 | mitochondria | - | MGST1 or GSTO2 or GSTP1 or MGST2 or GSTZ1 or MGST3 or GSTO1 or GSTA4 or GSTK1 | -
HMR_2084No1: (No1) | 2.8935e-08 prot_P10620 [extracellular] + pmet_HMR_2084 [mitochondria] → estrone-3,4-quinone [mitochondria] + GSH [mitochondria] | several | - | MGST1 | -
HMR_2084No2: (No2) | 2.8935e-08 prot_Q9H4Y5 [extracellular] + pmet_HMR_2084 [mitochondria] → estrone-3,4-quinone [mitochondria] + GSH [mitochondria] | several | - | GSTO2 | -
HMR_2084No3: (No3) | 2.8935e-08 prot_P09211 [extracellular] + pmet_HMR_2084 [mitochondria] → estrone-3,4-quinone [mitochondria] + GSH [mitochondria] | several | - | GSTP1 | -
HMR_2084No4: (No4) | 2.8935e-08 prot_Q99735 [extracellular] + pmet_HMR_2084 [mitochondria] → estrone-3,4-quinone [mitochondria] + GSH [mitochondria] | several | - | MGST2 | -
HMR_2084No5: (No5) | 2.8935e-08 prot_O43708 [extracellular] + pmet_HMR_2084 [mitochondria] → estrone-3,4-quinone [mitochondria] + GSH [mitochondria] | several | - | GSTZ1 | -
HMR_2084No6: (No6) | 2.8935e-08 prot_O14880 [extracellular] + pmet_HMR_2084 [mitochondria] → estrone-3,4-quinone [mitochondria] + GSH [mitochondria] | several | - | MGST3 | -
HMR_2084No7: (No7) | 2.8935e-08 prot_P78417 [extracellular] + pmet_HMR_2084 [mitochondria] → estrone-3,4-quinone [mitochondria] + GSH [mitochondria] | several | - | GSTO1 | -
HMR_2084No8: (No8) | 2.8935e-08 prot_O15217 [extracellular] + pmet_HMR_2084 [mitochondria] → estrone-3,4-quinone [mitochondria] + GSH [mitochondria] | several | - | GSTA4 | -
HMR_2084No9: (No9) | 2.8935e-08 prot_Q9Y2Q3 [extracellular] + pmet_HMR_2084 [mitochondria] → estrone-3,4-quinone [mitochondria] + GSH [mitochondria] | several | - | GSTK1 | -
HMR_2084_REVNo2: (reversible) (No2) | 2.0276e-07 prot_Q9H4Y5 [extracellular] + pmet_HMR_2084_REV [mitochondria] → 4-hydroxyestrone-2-S-glutathione [mitochondria] | several | - | GSTO2 | -
HMR_2084_REVNo3: (reversible) (No3) | 2.0276e-07 prot_P09211 [extracellular] + pmet_HMR_2084_REV [mitochondria] → 4-hydroxyestrone-2-S-glutathione [mitochondria] | several | - | GSTP1 | -
HMR_2084_REVNo4: (reversible) (No4) | 2.0276e-07 prot_Q99735 [extracellular] + pmet_HMR_2084_REV [mitochondria] → 4-hydroxyestrone-2-S-glutathione [mitochondria] | several | - | MGST2 | -
HMR_2084_REVNo5: (reversible) (No5) | 2.0276e-07 prot_O43708 [extracellular] + pmet_HMR_2084_REV [mitochondria] → 4-hydroxyestrone-2-S-glutathione [mitochondria] | several | - | GSTZ1 | -
HMR_2084_REVNo6: (reversible) (No6) | 2.0276e-07 prot_O14880 [extracellular] + pmet_HMR_2084_REV [mitochondria] → 4-hydroxyestrone-2-S-glutathione [mitochondria] | several | - | MGST3 | -
HMR_2084_REVNo7: (reversible) (No7) | 2.0276e-07 prot_P78417 [extracellular] + pmet_HMR_2084_REV [mitochondria] → 4-hydroxyestrone-2-S-glutathione [mitochondria] | several | - | GSTO1 | -
HMR_2084_REVNo8: (reversible) (No8) | 2.0276e-07 prot_O15217 [extracellular] + pmet_HMR_2084_REV [mitochondria] → 4-hydroxyestrone-2-S-glutathione [mitochondria] | several | - | GSTA4 | -
HMR_2084_REVNo9: (reversible) (No9) | 2.0276e-07 prot_Q9Y2Q3 [extracellular] + pmet_HMR_2084_REV [mitochondria] → 4-hydroxyestrone-2-S-glutathione [mitochondria] | several | - | GSTK1 | -
HMR_2111_REVNo2: (reversible) (No2) | 2.8935e-08 prot_Q9H4Y5 [extracellular] + pmet_HMR_2111_REV [mitochondria] → 17beta-estradiol-2,3-quinone [mitochondria] + GSH [mitochondria] | several | - | GSTO2 | -
HMR_2111_REVNo3: (reversible) (No3) | 2.8935e-08 prot_P09211 [extracellular] + pmet_HMR_2111_REV [mitochondria] → 17beta-estradiol-2,3-quinone [mitochondria] + GSH [mitochondria] | several | - | GSTP1 | -
HMR_2111_REVNo4: (reversible) (No4) | 2.8935e-08 prot_Q99735 [extracellular] + pmet_HMR_2111_REV [mitochondria] → 17beta-estradiol-2,3-quinone [mitochondria] + GSH [mitochondria] | several | - | MGST2 | -
HMR_2111_REVNo5: (reversible) (No5) | 2.8935e-08 prot_O43708 [extracellular] + pmet_HMR_2111_REV [mitochondria] → 17beta-estradiol-2,3-quinone [mitochondria] + GSH [mitochondria] | several | - | GSTZ1 | -
HMR_2111_REVNo6: (reversible) (No6) | 2.8935e-08 prot_O14880 [extracellular] + pmet_HMR_2111_REV [mitochondria] → 17beta-estradiol-2,3-quinone [mitochondria] + GSH [mitochondria] | several | - | MGST3 | -
HMR_2111_REVNo7: (reversible) (No7) | 2.8935e-08 prot_P78417 [extracellular] + pmet_HMR_2111_REV [mitochondria] → 17beta-estradiol-2,3-quinone [mitochondria] + GSH [mitochondria] | several | - | GSTO1 | -
HMR_2111_REVNo8: (reversible) (No8) | 2.8935e-08 prot_O15217 [extracellular] + pmet_HMR_2111_REV [mitochondria] → 17beta-estradiol-2,3-quinone [mitochondria] + GSH [mitochondria] | several | - | GSTA4 | -
HMR_2111_REVNo9: (reversible) (No9) | 2.8935e-08 prot_Q9Y2Q3 [extracellular] + pmet_HMR_2111_REV [mitochondria] → 17beta-estradiol-2,3-quinone [mitochondria] + GSH [mitochondria] | several | - | GSTK1 | -
HMR_2111No2: (No2) | 2.0276e-07 prot_Q9H4Y5 [extracellular] + pmet_HMR_2111 [mitochondria] → 2-hydroxy-17beta-estradiol-1-S-glutathione [mitochondria] | several | - | GSTO2 | -
HMR_2111No3: (No3) | 2.0276e-07 prot_P09211 [extracellular] + pmet_HMR_2111 [mitochondria] → 2-hydroxy-17beta-estradiol-1-S-glutathione [mitochondria] | several | - | GSTP1 | -
HMR_2111No4: (No4) | 2.0276e-07 prot_Q99735 [extracellular] + pmet_HMR_2111 [mitochondria] → 2-hydroxy-17beta-estradiol-1-S-glutathione [mitochondria] | several | - | MGST2 | -
HMR_2111No5: (No5) | 2.0276e-07 prot_O43708 [extracellular] + pmet_HMR_2111 [mitochondria] → 2-hydroxy-17beta-estradiol-1-S-glutathione [mitochondria] | several | - | GSTZ1 | -
HMR_2111No6: (No6) | 2.0276e-07 prot_O14880 [extracellular] + pmet_HMR_2111 [mitochondria] → 2-hydroxy-17beta-estradiol-1-S-glutathione [mitochondria] | several | - | MGST3 | -
HMR_2111No7: (No7) | 2.0276e-07 prot_P78417 [extracellular] + pmet_HMR_2111 [mitochondria] → 2-hydroxy-17beta-estradiol-1-S-glutathione [mitochondria] | several | - | GSTO1 | -
HMR_2111No8: (No8) | 2.0276e-07 prot_O15217 [extracellular] + pmet_HMR_2111 [mitochondria] → 2-hydroxy-17beta-estradiol-1-S-glutathione [mitochondria] | several | - | GSTA4 | -
HMR_2111No9: (No9) | 2.0276e-07 prot_Q9Y2Q3 [extracellular] + pmet_HMR_2111 [mitochondria] → 2-hydroxy-17beta-estradiol-1-S-glutathione [mitochondria] | several | - | GSTK1 | -
HMR_2107_REVNo2: (reversible) (No2) | 2.8935e-08 prot_Q9H4Y5 [extracellular] + pmet_HMR_2107_REV [mitochondria] → 17beta-estradiol-2,3-quinone [mitochondria] + GSH [mitochondria] | several | - | GSTO2 | -
HMR_2107_REVNo3: (reversible) (No3) | 2.8935e-08 prot_P09211 [extracellular] + pmet_HMR_2107_REV [mitochondria] → 17beta-estradiol-2,3-quinone [mitochondria] + GSH [mitochondria] | several | - | GSTP1 | -
HMR_2107_REVNo4: (reversible) (No4) | 2.8935e-08 prot_Q99735 [extracellular] + pmet_HMR_2107_REV [mitochondria] → 17beta-estradiol-2,3-quinone [mitochondria] + GSH [mitochondria] | several | - | MGST2 | -